P2_C2 (Mvgnu/glyclact): Xenobiotic tolerance
Organism: an organism or community that the file does not name
5 reactions and 1 gene.
The model file names no subsystems; reactions are grouped by the subsystem or pathway that their identifiers have in BiGG, VMH, KEGG or MetaCyc, so a group may be only a fragment of its pathway.

- H+ + 2 NADPH + 2 4 6 Trinitrotoluene => 4 Hydroxylamino 2 6 dinitrotoluene + H2O + 2 NADP+ in the cytosol. TNT nitroreductase 4 Hydroxylamino 2 6 dinitrotoluene, encoded by IIHBOHIA_02104.
- 4 Hydroxylamino 2 6 dinitrotoluene + 2 4 6 trinitrotoluene Meisenheimer dihydride complex => N N bis 3 5 dinitrotolyl amine + H2O + Nitrite in the cytosol. 2 4 6 dinitrotoluene meisenheimer dihydrideTNT derived hydroxylamines condensation, spontaneous (no gene).
- N N bis 3 5 dinitrotolyl amine [cytosol] + H+ [periplasm] => N N bis 3 5 dinitrotolyl amine [extracellular space] + H+ [cytosol]. N N bis 3 5 dinitrotolyl  amine extrusion pump, no gene assigned.
- H+ + NADPH + 2 2 4 6 Trinitrotoluene => NADP+ + 2 2 4 6 Trinitrotoluene Meisenheimer monohydride complex in the cytosol. TNT nitroreductase Meisenheimer monohydride complex forming, no gene assigned.
- H+ + NADPH + 2 2 4 6 Trinitrotoluene Meisenheimer monohydride complex => NADP+ + 2 2 4 6 trinitrotoluene Meisenheimer dihydride complex in the cytosol. TNT nitroreductase Meisenheimer dihydride complex forming, no gene assigned.